Monoterpenoid biosynthesis in Clostridioides difficile BJ08
Subsystem of 1224745.3 (emmamglass/PATHGENN), a genome-scale metabolic model of Clostridioides difficile BJ08. It holds 3 reactions and 1 gene.
The model file names no subsystems; reactions are grouped by the subsystem or pathway that their identifiers have in BiGG, VMH, KEGG or MetaCyc, so a group may be only a fragment of its pathway.

- Limonene + NADPH + O2 + H+ → (-)-trans-Carveol + H2O + NADP in the cytosol. (-)-Limonene,NADPH:oxygen oxidoreductase (6-hydroxylating) (EC 1.14.13.48), encoded by ag:AAC25032.
- NADP + (-)-trans-Carveol ⇌ Carvol + NADPH + H+ in the cytosol. Carveol Dehydrogenase (EC 1.1.1.243), encoded by ag:AAC25032.
- NADPH + O2 + H+ + Limonene → Perillyl alcohol + H2O + NADP in the cytosol. (-)-Limonene,NADPH:oxygen oxidoreductase (7-hydroxylating) (EC 1.14.13.49), encoded by ag:AAC25032.